Glycerophospholipid metabolism in Bacillus cereus R309803 (part 1 of 2)
Subsystem of AGORA2 Bacillus cereus R309803, a genome-scale metabolic model of Bacillus cereus R309803, version 2.01. It holds 203 reactions and 84 genes.

1. 14-methyl-hexa-decanoyl-ACP[acyl-carrier-protein] transferase, EC 2.3.1.180
   14-methyl-hexa-decanoyl-ACP + CoA <=> acyl carrier protein + fa12coa,Anteiso-C17:0 CoA Anteisoheptadecanoyl-CoA  (cytosol)
   Genes: WP_000516961.1 or BCERE0009_RS17770

2. 2-methylbutanoyl-CoA[acyl-carrier-protein] transferase, EC 2.3.1.180
   2-methylbutanoyl-CoA(4-) + acyl carrier protein <=> 2-methylbutanoyl-ACP,2-methylbutyryl-ACP + CoA  (cytosol)
   Genes: BCERE0009_RS17770 or WP_000516961.1

3. 12-methyl-tetra-decanoyl-ACP[acyl-carrier-protein] transferase, EC 2.3.1.180
   12-methyl-tetra-decanoyl-ACP + CoA <=> acyl carrier protein + fa4coa,Anteiso-C15:0 CoA Anteisopentadecanoyl-CoA  (cytosol)
   Genes: BCERE0009_RS17770 or WP_000516961.1

4. 2-methylpropionyl-CoA[acyl-carrier-protein] transferase, EC 2.3.1.180
   acyl carrier protein + isobutyryl-CoA(4-) <=> 2-methylpropionyl-ACP,isobutyryl-ACP + CoA  (cytosol)
   Genes: WP_000516961.1 or BCERE0009_RS17770

5. 14-methyl-pentadecanoyl-ACP[acyl-carrier-protein] transferase, EC 2.3.1.180
   14-methyl-pentadecanoyl-ACP + CoA <=> acyl carrier protein + fa6coa,Iso-C16:0 CoA Isohexadecanoyl-CoA  (cytosol)
   Genes: BCERE0009_RS17770 or WP_000516961.1

6. 15-methyl-hexa-decanoyl-ACP[acyl-carrier-protein] transferase, EC 2.3.1.180
   15-methyl-hexa-decanoyl-ACP + CoA <=> acyl carrier protein + fa11coa, Iso-C17:0 CoA Isoheptadecanoyl-CoA  (cytosol)
   Genes: WP_000516961.1 or BCERE0009_RS17770

7. 13-methyl-tetra-decanoyl-ACP[acyl-carrier-protein] transferase, EC 2.3.1.180
   13-methyl-tetra-decanoyl-ACP + CoA <=> acyl carrier protein + fa3coa,Iso-C15:0 CoA Isopentadecanoyl-CoA  (cytosol)
   Genes: WP_000516961.1 or BCERE0009_RS17770

8. 12-methyl-tridecanoyl-ACP[acyl-carrier-protein] transferase, EC 2.3.1.180
   12-methyl-tridecanoyl-ACP + CoA <=> acyl carrier protein + fa1coa,Iso-C14:0 CoA Isotetradecanoyl-CoA  (cytosol)
   Genes: WP_000516961.1 or BCERE0009_RS17770

9. 3-methylbutanoyl-CoA[acyl-carrier-protein] transferase, EC 2.3.1.180
   acyl carrier protein + Isovaleryl-CoA <=> 3-methylbutanoyl-ACP,isovaleryl-ACP + CoA  (cytosol)
   Genes: WP_000516961.1 or BCERE0009_RS17770

10. hexadecanoyl-ACP[acyl-carrier-protein] transferase, EC 2.3.1.180
   CoA + Palmitoyl-ACP (n-C16:0ACP) <=> acyl carrier protein + Palmitoyl-CoA (n-C16:0CoA)  (cytosol)
   Genes: BCERE0009_RS17770 or WP_000516961.1

11. stearyl-ACP[acyl-carrier-protein] transferase, EC 2.3.1.180
   CoA + Octadecanoyl-ACP (n-C18:0ACP) <=> acyl carrier protein + Stearoyl-CoA (n-C18:0CoA)  (cytosol)
   Genes: WP_000516961.1 or BCERE0009_RS17770

12. tetradecanoyl-ACP[acyl-carrier-protein] transferase, EC 2.3.1.180
   CoA + Myristoyl-ACP (n-C14:0ACP) <=> acyl carrier protein + Tetradecanoyl-CoA (n-C14:0CoA)  (cytosol)
   Genes: WP_000516961.1 or BCERE0009_RS17770

13. myristoyl-1-acylglycerol-3-phosphate O-acyltransferase, EC 2.3.1.51
   1-tetradecanoyl-sn-glycerol 3-phosphate + Tetradecanoyl-CoA (n-C14:0CoA) => CoA + 1,2-ditetradecanoyl-sn-glycerol 3-phosphate  (cytosol)
   Genes: BCERE0009_RS00840 or BCERE0009_RS09840 or WP_000277792.1 or WP_000616597.1

14. CDP-diacylglycerol synthetase (n-C14:0), EC 2.7.7.41
   CTP + H+ + 1,2-ditetradecanoyl-sn-glycerol 3-phosphate => CDP-1,2-ditetradecanoylglycerol + Diphosphate  (cytosol)
   Genes: WP_000813585.1 or BCERE0009_RS17620

15. Phosphatidylglycerol synthase (n-C14:0), EC 2.7.8.5
   CDP-1,2-ditetradecanoylglycerol + Glycerol 3-phosphate => CMP + H+ + Phosphatidylglycerophosphate (ditetradecanoyl, n-C14:0)  (cytosol)
   Genes: WP_001052981.1 or BCERE0009_RS17425

16. phosphatidylglycerol phosphate phosphatase (n-C14:0), EC 3.1.3.27
   H2O + Phosphatidylglycerophosphate (ditetradecanoyl, n-C14:0) => Phosphatidylglycerol (ditetradecanoyl, n-C14:0) + phosphate  (cytosol)
   Genes: WP_000665105.1 or (BCERE0009_RS05850 or BCERE0009_RS22515 or BCERE0009_RS10440)

17. myristoyl-cardiolipin synthase, EC 2.7.8.-
   2 Phosphatidylglycerol (ditetradecanoyl, n-C14:0) <=> cardiolipin (tetratetradecanoyl, n-C14:0) + Glycerol  (cytosol)
   Genes: BCERE0009_RS08105 or BCERE0009_RS25305 or BCERE0009_RS02735 or BCERE0009_RS09345 or BCERE0009_RS05435

18. palmitoyl-cardiolipin synthase, EC 2.7.8.-
   2 Phosphatidylglycerol (dihexadecanoyl, n-C16:0) <=> cardiolipin (tetrahexadecanoyl, n-C16:0) + Glycerol  (cytosol)
   Genes: BCERE0009_RS25305 or BCERE0009_RS08105 or BCERE0009_RS05435 or BCERE0009_RS09345 or BCERE0009_RS02735

19. stearoyl-cardiolipin synthase, EC 2.7.8.-
   2 Phosphatidylglycerol (dioctadecanoyl, n-C18:0) <=> cardiolipin (tetraoctadecanoyl, n-C18:0) + Glycerol  (cytosol)
   Genes: BCERE0009_RS25305 or BCERE0009_RS08105 or BCERE0009_RS05435 or BCERE0009_RS09345 or BCERE0009_RS02735

20. anteisopentadecanoyl-cardiolipin synthase, EC 2.7.8.-
   2 Phosphatidylglycerol (12-methyl-tetradecanoyl, anteiso-C15) <=> cardiolipin (12-methyl-tetradecanoyl, anteiso-C15) + Glycerol  (cytosol)
   Genes: BCERE0009_RS08105 or BCERE0009_RS25305 or BCERE0009_RS02735 or BCERE0009_RS09345 or BCERE0009_RS05435

21. anteisoheptadecanoyl-cardiolipin synthase, EC 2.7.8.-
   2 Phosphatidylglycerol (14-methyl-hexadecanoyl, anteiso-C17) <=> cardiolipin (14-methyl-hexadecanoyl, anteiso-C17) + Glycerol  (cytosol)
   Genes: BCERE0009_RS05435 or BCERE0009_RS09345 or BCERE0009_RS02735 or BCERE0009_RS25305 or BCERE0009_RS08105

22. isotetradecanoyl-cardiolipin synthase, EC 2.7.8.-
   2 Phosphatidylglycerol (12-methyltridecanoyl, iso-C14) <=> cardiolipin (12-methyl-tridecanoyl, iso-C14) + Glycerol  (cytosol)
   Genes: BCERE0009_RS02735 or BCERE0009_RS09345 or BCERE0009_RS05435 or BCERE0009_RS08105 or BCERE0009_RS25305

23. isopentadecanoyl-cardiolipin synthase, EC 2.7.8.-
   2 Phosphatidylglycerol (13-methyltetradecanoyl, iso-C15) <=> cardiolipin (13-methyl-tetradecanoyl, iso-C15) + Glycerol  (cytosol)
   Genes: BCERE0009_RS25305 or BCERE0009_RS08105 or BCERE0009_RS05435 or BCERE0009_RS09345 or BCERE0009_RS02735

24. isohexadecanoyl-cardiolipin synthase, EC 2.7.8.-
   2 Phosphatidylglycerol (14-methylpentadecanoyl, iso-C16) <=> cardiolipin (14-methyl-pentadecanoyl, iso-C16) + Glycerol  (cytosol)
   Genes: BCERE0009_RS05435 or BCERE0009_RS09345 or BCERE0009_RS02735 or BCERE0009_RS25305 or BCERE0009_RS08105

25. isoheptadecanoyl-cardiolipin synthase, EC 2.7.8.-
   2 Phosphatidylglycerol (15-methyl-hexadecanoyl, iso-C17) <=> cardiolipin (15-methyl-hexadecanoyl, iso-C17) + Glycerol  (cytosol)
   Genes: BCERE0009_RS25305 or BCERE0009_RS08105 or BCERE0009_RS05435 or BCERE0009_RS09345 or BCERE0009_RS02735

26. Glycerol Kinase, EC 2.7.1.30
   ATP + Glycerol => ADP + Glycerol 3-phosphate + H+  (cytosol)
   Genes: WP_000759999.1 or BCERE0009_RS04525

27. glycerol-3-phosphate acyltransferase (C12:0), EC 2.3.1.15
   Dodecanoyl-ACP (n-C12:0ACP) + Glycerol 3-phosphate => 1-acyl-sn-glycerol 3-phosphate(2-) + acyl carrier protein  (cytosol)
   Genes: (WP_000258973.1 or WP_000610784.1) or (BCERE0009_RS17775 and BCERE0009_RS16645)

28. 1-tetradecanoyl-sn-glycerol 3-phosphate O-acyltransferase (n-C12:0), EC 2.3.1.51
   1-acyl-sn-glycerol 3-phosphate(2-) + Dodecanoyl-ACP (n-C12:0ACP) => acyl carrier protein + 1,2-didodecanoyl-sn-glycerol 3-phosphate  (cytosol)
   Genes: WP_000616597.1 or WP_000277792.1 or BCERE0009_RS00840 or BCERE0009_RS09840

29. CDP-diacylglycerol synthetase (n-C12:0), EC 2.7.7.41
   CTP + H+ + 1,2-didodecanoyl-sn-glycerol 3-phosphate => CDP-1,2-didodecanoylglycerol + Diphosphate  (cytosol)
   Genes: BCERE0009_RS17620 or WP_000813585.1

30. Phosphatidylglycerol synthase (n-C12:0), EC 2.7.8.5
   CDP-1,2-didodecanoylglycerol + Glycerol 3-phosphate => CMP + H+ + Phosphatidylglycerophosphate (didodecanoyl, n-C12:0)  (cytosol)
   Genes: WP_001052981.1 or BCERE0009_RS17425

31. phosphatidylglycerol phosphate phosphatase (n-C14:0), EC 3.1.3.27
   H2O + Phosphatidylglycerophosphate (didodecanoyl, n-C12:0) => Phosphatidylglycerol (didodecanoyl, n-C12:0) + phosphate  (cytosol)
   Genes: WP_000665105.1 or (BCERE0009_RS10440 or BCERE0009_RS05850 or BCERE0009_RS22515)

32. Phosphatidylserine syntase (n-C12:0), EC 2.7.8.8
   CDP-1,2-didodecanoylglycerol + L-serine => CMP + H+ + phosphatidylserine (didodecanoyl, n-C12:0)  (cytosol)
   Genes: BCERE0009_RS07080 or WP_002017669.1 or BCERE0009_RS04440 or WP_000285417.1

33. Phosphatidylserine decarboxylase (n-C12:0), EC 4.1.1.65
   H+ + phosphatidylserine (didodecanoyl, n-C12:0) => CO2 + phosphatidylethanolamine (didodecanoyl, n-C12:0)  (cytosol)
   Genes: BCERE0009_RS20180 or WP_001254983.1

34. Lysophospholipase L1 (2-acylglycerophosphotidate, n-C12:0), EC 3.1.1.5
   1-acyl-sn-glycerol 3-phosphate(2-) + H2O => laurate + Glycerol 3-phosphate + H+  (cytosol)
   Genes: BCERE0009_RS22525 or BCERE0009_RS08395

35. glycerol-3-phosphate acyltransferase (C14:0), EC 2.3.1.15
   Glycerol 3-phosphate + Myristoyl-ACP (n-C14:0ACP) => 1-tetradecanoyl-sn-glycerol 3-phosphate + acyl carrier protein  (cytosol)
   Genes: (WP_000610784.1 or WP_000258973.1) or (BCERE0009_RS16645 and BCERE0009_RS17775)

36. 1-tetradecanoyl-sn-glycerol 3-phosphate O-acyltransferase (n-C14:0), EC 2.3.1.51
   1-tetradecanoyl-sn-glycerol 3-phosphate + Myristoyl-ACP (n-C14:0ACP) => acyl carrier protein + 1,2-ditetradecanoyl-sn-glycerol 3-phosphate  (cytosol)
   Genes: WP_000616597.1 or WP_000277792.1 or BCERE0009_RS00840 or BCERE0009_RS09840

37. Lysophospholipase L1 (2-acylglycerophosphotidate, n-C14:0), EC 3.1.1.5
   1-tetradecanoyl-sn-glycerol 3-phosphate + H2O => Glycerol 3-phosphate + H+ + tetradecanoate (n-C14:0)  (cytosol)
   Genes: BCERE0009_RS22525 or BCERE0009_RS08395

38. glycerol-3-phosphate acyltransferase (C14:1), EC 2.3.1.15
   Glycerol 3-phosphate + cis-tetradec-7-enoyl-[acyl-carrier protein] (n-C14:1) => 1-tetradec-7-enoyl-sn-glycerol 3-phosphate + acyl carrier protein  (cytosol)
   Genes: (WP_000610784.1 or WP_000258973.1) or (BCERE0009_RS16645 and BCERE0009_RS17775)

39. 1-tetradec-7-enoyl-sn-glycerol 3-phosphate O-acyltransferase (n-C14:1), EC 2.3.1.51
   1-tetradec-7-enoyl-sn-glycerol 3-phosphate + cis-tetradec-7-enoyl-[acyl-carrier protein] (n-C14:1) => acyl carrier protein + 1,2-ditetradec-7-enoyl-sn-glycerol 3-phosphate  (cytosol)
   Genes: BCERE0009_RS09840 or BCERE0009_RS00840 or WP_000277792.1 or WP_000616597.1

40. CDP-diacylglycerol synthetase (n-C14:1), EC 2.7.7.41
   CTP + H+ + 1,2-ditetradec-7-enoyl-sn-glycerol 3-phosphate => CDP-1,2-ditetradec-7-enoylglycerol + Diphosphate  (cytosol)
   Genes: BCERE0009_RS17620 or WP_000813585.1

41. Phosphatidylglycerol synthase (n-C14:1), EC 2.7.8.5
   CDP-1,2-ditetradec-7-enoylglycerol + Glycerol 3-phosphate => CMP + H+ + Phosphatidylglycerophosphate (ditetradec-7-enoyl, n-C14:1)  (cytosol)
   Genes: WP_001052981.1 or BCERE0009_RS17425

42. phosphatidylglycerol phosphate phosphatase (n-C14:1), EC 3.1.3.27
   H2O + Phosphatidylglycerophosphate (ditetradec-7-enoyl, n-C14:1) => Phosphatidylglycerol (ditetradec-7-enoyl, n-C14:1) + phosphate  (cytosol)
   Genes: WP_000665105.1 or (BCERE0009_RS05850 or BCERE0009_RS22515 or BCERE0009_RS10440)

43. Phosphatidylserine syntase (n-C14:1), EC 2.7.8.8
   CDP-1,2-ditetradec-7-enoylglycerol + L-serine => CMP + H+ + phosphatidylserine (ditetradec-7-enoyl, n-C14:1)  (cytosol)
   Genes: WP_000285417.1 or BCERE0009_RS04440 or WP_002017669.1 or BCERE0009_RS07080

44. Phosphatidylserine decarboxylase (n-C14:1), EC 4.1.1.65
   H+ + phosphatidylserine (ditetradec-7-enoyl, n-C14:1) => CO2 + phosphatidylethanolamine (ditetradec-7-enoyl, n-C14:1)  (cytosol)
   Genes: BCERE0009_RS20180 or WP_001254983.1

45. Lysophospholipase L1 (2-acylglycerophosphotidate, n-C14:1), EC 3.1.1.5
   1-tetradec-7-enoyl-sn-glycerol 3-phosphate + H2O => Glycerol 3-phosphate + H+ + tetradecenoate (n-C14:1)  (cytosol)
   Genes: BCERE0009_RS08395 or BCERE0009_RS22525

46. glycerol-3-phosphate acyltransferase (C16:0), EC 2.3.1.15
   Glycerol 3-phosphate + Palmitoyl-ACP (n-C16:0ACP) => 1-hexadecanoyl-sn-glycerol 3-phosphate + acyl carrier protein  (cytosol)
   Genes: (WP_000258973.1 or WP_000610784.1) or (BCERE0009_RS16645 and BCERE0009_RS17775)

47. palmitoyl-1-acylglycerol-3-phosphate O-acyltransferase, EC 2.3.1.51
   1-hexadecanoyl-sn-glycerol 3-phosphate + Palmitoyl-CoA (n-C16:0CoA) => CoA + 1,2-dihexadecanoyl-sn-glycerol 3-phosphate  (cytosol)
   Genes: BCERE0009_RS00840 or BCERE0009_RS09840 or WP_000277792.1 or WP_000616597.1

48. CDP-diacylglycerol synthetase (n-C16:0), EC 2.7.7.41
   CTP + H+ + 1,2-dihexadecanoyl-sn-glycerol 3-phosphate => CDP-1,2-dihexadecanoylglycerol + Diphosphate  (cytosol)
   Genes: BCERE0009_RS17620 or WP_000813585.1

49. Phosphatidylglycerol synthase (n-C16:0), EC 2.7.8.5
   CDP-1,2-dihexadecanoylglycerol + Glycerol 3-phosphate => CMP + H+ + Phosphatidylglycerophosphate (dihexadecanoyl, n-C16:0)  (cytosol)
   Genes: WP_001052981.1 or BCERE0009_RS17425

50. phosphatidylglycerol phosphate phosphatase (n-C16:0), EC 3.1.3.27
   H2O + Phosphatidylglycerophosphate (dihexadecanoyl, n-C16:0) => Phosphatidylglycerol (dihexadecanoyl, n-C16:0) + phosphate  (cytosol)
   Genes: WP_000665105.1 or (BCERE0009_RS22515 or BCERE0009_RS05850 or BCERE0009_RS10440)

51. Phosphatidylserine syntase (n-C16:0), EC 2.7.8.8
   CDP-1,2-dihexadecanoylglycerol + L-serine => CMP + H+ + phosphatidylserine (dihexadecanoyl, n-C16:0)  (cytosol)
   Genes: WP_000285417.1 or WP_002017669.1 or BCERE0009_RS07080 or BCERE0009_RS04440

52. Phosphatidylserine decarboxylase (n-C16:0), EC 4.1.1.65
   H+ + phosphatidylserine (dihexadecanoyl, n-C16:0) => CO2 + phosphatidylethanolamine (dihexadecanoyl, n-C16:0)  (cytosol)
   Genes: WP_001254983.1 or BCERE0009_RS20180

53. 1-hexadecanoyl-sn-glycerol 3-phosphate O-acyltransferase (n-C16:0), EC 2.3.1.51
   1-hexadecanoyl-sn-glycerol 3-phosphate + Palmitoyl-ACP (n-C16:0ACP) => acyl carrier protein + 1,2-dihexadecanoyl-sn-glycerol 3-phosphate  (cytosol)
   Genes: BCERE0009_RS09840 or BCERE0009_RS00840 or WP_000277792.1 or WP_000616597.1

54. Lysophospholipase L1 (2-acylglycerophosphotidate, n-C16:0), EC 3.1.1.5
   1-hexadecanoyl-sn-glycerol 3-phosphate + H2O => Glycerol 3-phosphate + H+ + Hexadecanoate (n-C16:0)  (cytosol)
   Genes: BCERE0009_RS22525 or BCERE0009_RS08395

55. glycerol-3-phosphate acyltransferase (C16:1), EC 2.3.1.15
   Glycerol 3-phosphate + cis-hexadec-9-enoyl-[acyl-carrier protein] (n-C16:1) => 1-hexadec-9-enoyl-sn-glycerol 3-phosphate + acyl carrier protein  (cytosol)
   Genes: (WP_000258973.1 or WP_000610784.1) or (BCERE0009_RS17775 and BCERE0009_RS16645)

56. 1-hexadec-7-enoyl-sn-glycerol 3-phosphate O-acyltransferase (n-C16:1), EC 2.3.1.51
   1-hexadec-9-enoyl-sn-glycerol 3-phosphate + cis-hexadec-9-enoyl-[acyl-carrier protein] (n-C16:1) => acyl carrier protein + 1,2-dihexadec-9-enoyl-sn-glycerol 3-phosphate  (cytosol)
   Genes: WP_000616597.1 or WP_000277792.1 or BCERE0009_RS00840 or BCERE0009_RS09840

57. CDP-diacylglycerol synthetase (n-C16:1), EC 2.7.7.41
   CTP + H+ + 1,2-dihexadec-9-enoyl-sn-glycerol 3-phosphate => CDP-1,2-dihexadec-9-enoylglycerol + Diphosphate  (cytosol)
   Genes: WP_000813585.1 or BCERE0009_RS17620

58. Phosphatidylglycerol synthase (n-C16:1), EC 2.7.8.5
   CDP-1,2-dihexadec-9-enoylglycerol + Glycerol 3-phosphate => CMP + H+ + Phosphatidylglycerophosphate (dihexadec-9-enoyl, n-C16:1)  (cytosol)
   Genes: WP_001052981.1 or BCERE0009_RS17425

59. phosphatidylglycerol phosphate phosphatase (n-C16:1), EC 3.1.3.27
   H2O + Phosphatidylglycerophosphate (dihexadec-9-enoyl, n-C16:1) => Phosphatidylglycerol (dihexadec-9-enoyl, n-C16:1) + phosphate  (cytosol)
   Genes: WP_000665105.1 or (BCERE0009_RS05850 or BCERE0009_RS22515 or BCERE0009_RS10440)

60. Phosphatidylserine syntase (n-C16:1), EC 2.7.8.8
   CDP-1,2-dihexadec-9-enoylglycerol + L-serine => CMP + H+ + phosphatidylserine (dihexadec-9-enoyl, n-C16:1)  (cytosol)
   Genes: WP_000285417.1 or BCERE0009_RS04440 or WP_002017669.1 or BCERE0009_RS07080

61. Phosphatidylserine decarboxylase (n-C16:1), EC 4.1.1.65
   H+ + phosphatidylserine (dihexadec-9-enoyl, n-C16:1) => CO2 + phosphatidylethanolamine (dihexadec-9enoyl, n-C16:1)  (cytosol)
   Genes: BCERE0009_RS20180 or WP_001254983.1

62. Lysophospholipase L1 (2-acylglycerophosphotidate, n-C16:1), EC 3.1.1.5
   1-hexadec-9-enoyl-sn-glycerol 3-phosphate + H2O => Glycerol 3-phosphate + H+ + Hexadecenoate (n-C16:1)  (cytosol)
   Genes: BCERE0009_RS22525 or BCERE0009_RS08395

63. glycerol-3-phosphate acyltransferase (C18:0), EC 2.3.1.15
   Glycerol 3-phosphate + Octadecanoyl-ACP (n-C18:0ACP) => 1-octadecanoyl-sn-glycerol 3-phosphate + acyl carrier protein  (cytosol)
   Genes: (WP_000258973.1 or WP_000610784.1) or (BCERE0009_RS17775 and BCERE0009_RS16645)

64. stearoyl-1-acylglycerol-3-phosphate O-acyltransferase, EC 2.3.1.51
   1-octadecanoyl-sn-glycerol 3-phosphate + Stearoyl-CoA (n-C18:0CoA) => CoA + 1,2-dioctadecanoyl-sn-glycerol 3-phosphate  (cytosol)
   Genes: WP_000616597.1 or BCERE0009_RS09840 or BCERE0009_RS00840 or WP_000277792.1

65. CDP-diacylglycerol synthetase (n-C18:0), EC 2.7.7.41
   CTP + H+ + 1,2-dioctadecanoyl-sn-glycerol 3-phosphate => CDP-1,2-dioctadecanoylglycerol + Diphosphate  (cytosol)
   Genes: WP_000813585.1 or BCERE0009_RS17620

66. Phosphatidylglycerol synthase (n-C18:0), EC 2.7.8.5
   CDP-1,2-dioctadecanoylglycerol + Glycerol 3-phosphate => CMP + H+ + Phosphatidylglycerophosphate (dioctadecanoyl, n-C18:0)  (cytosol)
   Genes: BCERE0009_RS17425 or WP_001052981.1

67. phosphatidylglycerol phosphate phosphatase (n-C18:0), EC 3.1.3.27
   H2O + Phosphatidylglycerophosphate (dioctadecanoyl, n-C18:0) => Phosphatidylglycerol (dioctadecanoyl, n-C18:0) + phosphate  (cytosol)
   Genes: WP_000665105.1 or (BCERE0009_RS10440 or BCERE0009_RS22515 or BCERE0009_RS05850)

68. Phosphatidylserine syntase (n-C18:0), EC 2.7.8.8
   CDP-1,2-dioctadecanoylglycerol + L-serine => CMP + H+ + phosphatidylserine (dioctadecanoyl, n-C18:0)  (cytosol)
   Genes: WP_000285417.1 or BCERE0009_RS04440 or BCERE0009_RS07080 or WP_002017669.1

69. Phosphatidylserine decarboxylase (n-C18:0), EC 4.1.1.65
   H+ + phosphatidylserine (dioctadecanoyl, n-C18:0) => CO2 + phosphatidylethanolamine (dioctadecanoyl, n-C18:0)  (cytosol)
   Genes: BCERE0009_RS20180 or WP_001254983.1

70. Phosphatidate phosphatase (n-C18:0), EC 3.1.3.4
   H2O + 1,2-dioctadecanoyl-sn-glycerol 3-phosphate => 1,2-Diacyl-sn-glycerol (dioctadecanoyl, n-C18:0) + phosphate  (cytosol)

71. diacylglycerol kinase (n-C18:0), EC 2.7.1.107
   1,2-Diacyl-sn-glycerol (dioctadecanoyl, n-C18:0) + ATP => ADP + H+ + 1,2-dioctadecanoyl-sn-glycerol 3-phosphate  (cytosol)
   Genes: BCERE0009_RS19605 or WP_000085796.1 or WP_000715472.1 or WP_000977672.1

72. 1-octadecanoyl-sn-glycerol 3-phosphate O-acyltransferase (n-C18:0), EC 2.3.1.51
   1-octadecanoyl-sn-glycerol 3-phosphate + Octadecanoyl-ACP (n-C18:0ACP) => acyl carrier protein + 1,2-dioctadecanoyl-sn-glycerol 3-phosphate  (cytosol)
   Genes: WP_000616597.1 or WP_000277792.1 or BCERE0009_RS09840 or BCERE0009_RS00840

73. Lysophospholipase L1 (2-acylglycerophosphotidate, n-C18:0), EC 3.1.1.5
   1-octadecanoyl-sn-glycerol 3-phosphate + H2O => Glycerol 3-phosphate + H+ + octadecanoate (n-C18:0)  (cytosol)
   Genes: BCERE0009_RS22525 or BCERE0009_RS08395

74. glycerol-3-phosphate acyltransferase (C18:1), EC 2.3.1.15
   Glycerol 3-phosphate + cis-octadec-11-enoyl-[acyl-carrier protein] (n-C18:1) => 1-octadec-11-enoyl-sn-glycerol 3-phosphate + acyl carrier protein  (cytosol)
   Genes: (WP_000610784.1 or WP_000258973.1) or (BCERE0009_RS16645 and BCERE0009_RS17775)

75. 1-octadec-7-enoyl-sn-glycerol 3-phosphate O-acyltransferase (n-C18:1), EC 2.3.1.51
   1-octadec-11-enoyl-sn-glycerol 3-phosphate + cis-octadec-11-enoyl-[acyl-carrier protein] (n-C18:1) => acyl carrier protein + 1,2-dioctadec-11-enoyl-sn-glycerol 3-phosphate  (cytosol)
   Genes: WP_000616597.1 or WP_000277792.1 or BCERE0009_RS00840 or BCERE0009_RS09840

76. CDP-diacylglycerol synthetase (n-C18:1), EC 2.7.7.41
   CTP + H+ + 1,2-dioctadec-11-enoyl-sn-glycerol 3-phosphate => CDP-1,2-dioctadec-11-enoylglycerol + Diphosphate  (cytosol)
   Genes: BCERE0009_RS17620 or WP_000813585.1

77. Phosphatidylglycerol synthase (n-C18:1), EC 2.7.8.5
   CDP-1,2-dioctadec-11-enoylglycerol + Glycerol 3-phosphate => CMP + H+ + Phosphatidylglycerophosphate (dioctadec-11-enoyl, n-C18:1)  (cytosol)
   Genes: WP_001052981.1 or BCERE0009_RS17425

78. phosphatidylglycerol phosphate phosphatase (n-C18:1), EC 3.1.3.27
   H2O + Phosphatidylglycerophosphate (dioctadec-11-enoyl, n-C18:1) => Phosphatidylglycerol (dioctadec-11-enoyl, n-C18:1) + phosphate  (cytosol)
   Genes: WP_000665105.1 or (BCERE0009_RS22515 or BCERE0009_RS05850 or BCERE0009_RS10440)

79. Phosphatidylserine syntase (n-C18:1), EC 2.7.8.8
   CDP-1,2-dioctadec-11-enoylglycerol + L-serine => CMP + H+ + phosphatidylserine (dioctadec-11-enoyl, n-C18:1)  (cytosol)
   Genes: BCERE0009_RS04440 or WP_002017669.1 or BCERE0009_RS07080 or WP_000285417.1

80. Phosphatidylserine decarboxylase (n-C18:1), EC 4.1.1.65
   H+ + phosphatidylserine (dioctadec-11-enoyl, n-C18:1) => CO2 + phosphatidylethanolamine (dioctadec-11-enoyl, n-C18:1)  (cytosol)
   Genes: WP_001254983.1 or BCERE0009_RS20180

81. Lysophospholipase L1 (2-acylglycerophosphotidate, n-C18:1), EC 3.1.1.5
   1-octadec-11-enoyl-sn-glycerol 3-phosphate + H2O => Glycerol 3-phosphate + H+ + octadecenoate (n-C18:1)  (cytosol)
   Genes: BCERE0009_RS08395 or BCERE0009_RS22525

82. anteisopentadecanoyl-glycerol-3-phosphate O-acyltransferase, EC 2.3.1.15
   fa4coa,Anteiso-C15:0 CoA Anteisopentadecanoyl-CoA + Glycerol 3-phosphate + H+ => 1-anteisopentadecanoyl-sn-glycerol 3-phosphate (12-methyl-tetradecanoyl, anteiso-C15) + CoA  (cytosol)
   Genes: (WP_000610784.1 or WP_000258973.1) or (BCERE0009_RS16645 and BCERE0009_RS17775)

83. anteisopentadecanoyl-1-acylglycerol-3-phosphate O-acyltransferase, EC 2.3.1.51
   1-anteisopentadecanoyl-sn-glycerol 3-phosphate (12-methyl-tetradecanoyl, anteiso-C15) + fa4coa,Anteiso-C15:0 CoA Anteisopentadecanoyl-CoA => CoA + H+ + 1,2-dianteisopentadecanoyl-sn-glycerol 3-phosphate (12-methyl-tetradecanoyl, anteiso-C15)  (cytosol)
   Genes: WP_000277792.1 or BCERE0009_RS09840 or BCERE0009_RS00840 or WP_000616597.1

84. anteisopentadecanoyl-phosphatidate cytidylyltransferase, EC 2.7.7.41
   CTP + H+ + 1,2-dianteisopentadecanoyl-sn-glycerol 3-phosphate (12-methyl-tetradecanoyl, anteiso-C15) => CDP-1,2-dianteisopentadecanoylglycerol (12-methyl-tetradecanoyl, anteiso-C15) + Diphosphate  (cytosol)
   Genes: BCERE0009_RS17620 or WP_000813585.1

85. anteisopentadecanoyl-CDPdiacylglycerolsn-glycerol-3-phosphate 3-phosphatidyltransferase, EC 2.7.8.5
   CDP-1,2-dianteisopentadecanoylglycerol (12-methyl-tetradecanoyl, anteiso-C15) + Glycerol 3-phosphate => CMP + H+ + Phosphatidylglycerophosphate (12-methyl-tetradecanoyl, anteiso-C15)  (cytosol)
   Genes: BCERE0009_RS17425 or WP_001052981.1

86. anteisopentadecanoyl-Phosphatidylglycerophosphate phosphohydrolase, EC 3.1.3.27
   H2O + Phosphatidylglycerophosphate (12-methyl-tetradecanoyl, anteiso-C15) => Phosphatidylglycerol (12-methyl-tetradecanoyl, anteiso-C15) + phosphate  (cytosol)
   Genes: WP_000665105.1 or (BCERE0009_RS22515 or BCERE0009_RS05850 or BCERE0009_RS10440)

87. anteisopentadecanoyl-CDPdiacylglycerol-serine O-phosphatidyltransferase, EC 2.7.8.8
   CDP-1,2-dianteisopentadecanoylglycerol (12-methyl-tetradecanoyl, anteiso-C15) + L-serine => CMP + H+ + Phosphatidylserine (12-methyl-tetradecanoyl, anteiso-C15)  (cytosol)
   Genes: BCERE0009_RS04440 or BCERE0009_RS07080 or WP_002017669.1 or WP_000285417.1

88. anteisopentadecanoyl-phosphatidylserine decarboxylase, EC 4.1.1.65
   H+ + Phosphatidylserine (12-methyl-tetradecanoyl, anteiso-C15) => CO2 + Phosphatidylethanolamine (12-methyl-tetradecanoyl, anteiso-C15)  (cytosol)
   Genes: WP_001254983.1 or BCERE0009_RS20180

89. anteisoheptadecanoyl-glycerol-3-phosphate O-acyltransferase, EC 2.3.1.15
   fa12coa,Anteiso-C17:0 CoA Anteisoheptadecanoyl-CoA + Glycerol 3-phosphate => 1-anteisoheptadecanoyl-sn-glycerol 3-phosphate (14-methyl-hexadecanoyl, anteiso-C17) + CoA  (cytosol)
   Genes: (WP_000258973.1 or WP_000610784.1) or (BCERE0009_RS17775 and BCERE0009_RS16645)

90. anteisoheptadecanoyl-1-acylglycerol-3-phosphate O-acyltransferase, EC 2.3.1.51
   1-anteisoheptadecanoyl-sn-glycerol 3-phosphate (14-methyl-hexadecanoyl, anteiso-C17) + fa12coa,Anteiso-C17:0 CoA Anteisoheptadecanoyl-CoA => CoA + 1,2-dianteisoheptadecanoyl-sn-glycerol 3-phosphate (14-methyl-hexadecanoyl, anteiso-C17)  (cytosol)
   Genes: WP_000616597.1 or BCERE0009_RS00840 or BCERE0009_RS09840 or WP_000277792.1

91. anteisoheptadecanoyl-phosphatidate cytidylyltransferase, EC 2.7.7.41
   CTP + H+ + 1,2-dianteisoheptadecanoyl-sn-glycerol 3-phosphate (14-methyl-hexadecanoyl, anteiso-C17) => CDP-1,2-dianteisoheptadecanoylglycerol (14-methyl-hexadecanoyl, anteiso-C17) + Diphosphate  (cytosol)
   Genes: WP_000813585.1 or BCERE0009_RS17620

92. anteisoheptadecanoyl-CDPdiacylglycerolsn-glycerol-3-phosphate 3-phosphatidyltransferase, EC 2.7.8.5
   CDP-1,2-dianteisoheptadecanoylglycerol (14-methyl-hexadecanoyl, anteiso-C17) + Glycerol 3-phosphate => CMP + H+ + Phosphatidylglycerophosphate (14-methyl-hexadecanoyl, anteiso-C17)  (cytosol)
   Genes: WP_001052981.1 or BCERE0009_RS17425

93. anteisoheptadecanoyl-Phosphatidylglycerophosphate phosphohydrolase, EC 3.1.3.27
   H2O + Phosphatidylglycerophosphate (14-methyl-hexadecanoyl, anteiso-C17) => Phosphatidylglycerol (14-methyl-hexadecanoyl, anteiso-C17) + phosphate  (cytosol)
   Genes: WP_000665105.1 or (BCERE0009_RS22515 or BCERE0009_RS05850 or BCERE0009_RS10440)

94. anteisoheptadecanoyl-CDPdiacylglycerol-serine O-phosphatidyltransferase, EC 2.7.8.8
   CDP-1,2-dianteisoheptadecanoylglycerol (14-methyl-hexadecanoyl, anteiso-C17) + L-serine => CMP + H+ + Phosphatidylserine (14-methyl-hexadecanoyl, anteiso-C17)  (cytosol)
   Genes: BCERE0009_RS04440 or BCERE0009_RS07080 or WP_002017669.1 or WP_000285417.1

95. anteisoheptadecanoyl-phosphatidylserine decarboxylase, EC 4.1.1.65
   H+ + Phosphatidylserine (14-methyl-hexadecanoyl, anteiso-C17) => CO2 + Phosphatidylethanolamine (14-methyl-hexadecanoyl, anteiso-C17)  (cytosol)
   Genes: WP_001254983.1 or BCERE0009_RS20180

96. anteisoheptadecanoyl-phosphatidic acid phosphatase, EC 3.1.3.4
   H2O + 1,2-dianteisoheptadecanoyl-sn-glycerol 3-phosphate (14-methyl-hexadecanoyl, anteiso-C17) => 1,2-Dianteisoheptadecanoyl-sn-glycerol + phosphate  (cytosol)

97. anteisoheptadecanoyl-UDP-glucosyltransferase (monoglucosyl)
   1,2-Dianteisoheptadecanoyl-sn-glycerol + UDPglucose <=> H+ + Monoglucosyl-1,2 dianteisoheptadecanoylglycerol + UDP  (cytosol)
   Genes: BCERE0009_RS02145

98. anteisoheptadecanoyl-UDP-glucosyltransferase (diglucosyl)
   Monoglucosyl-1,2 dianteisoheptadecanoylglycerol + UDPglucose <=> Diglucosyl-1,2 dianteisoheptadecanoylglycerol + H+ + UDP  (cytosol)
   Genes: BCERE0009_RS02145

99. anteisoheptadecanoyl-Diacylglycerol kinase, EC 2.7.1.107
   1,2-Dianteisoheptadecanoyl-sn-glycerol + ATP => ADP + H+ + 1,2-dianteisoheptadecanoyl-sn-glycerol 3-phosphate (14-methyl-hexadecanoyl, anteiso-C17)  (cytosol)
   Genes: BCERE0009_RS19605 or WP_000085796.1 or WP_000715472.1 or WP_000977672.1

100. isotetradecanoyl-glycerol-3-phosphate O-acyltransferase, EC 2.3.1.15
   Glycerol 3-phosphate + H+ + fa1coa,Iso-C14:0 CoA Isotetradecanoyl-CoA => 1-isotetradecanoyl-sn-glycerol 3-phosphate (12-methyl-tridecanoyl, iso-C14) + CoA  (cytosol)
   Genes: (WP_000258973.1 or WP_000610784.1) or (BCERE0009_RS17775 and BCERE0009_RS16645)